A KEGG organism pathway
Organism: Francisella philomiragia GA01-2801 (Prokaryotes > Bacteria > other Gammaproteobacteria > Francisella)
Projected from a reference pathway through KEGG orthologs, so not all of it need apply to this organism.

[Reaction sequence 1]
Step 1: Glycerone phosphate <=> D-Glyceraldehyde 3-phosphate. D-Glyceraldehyde 3-phosphate <=> Glycerone phosphate (R01015, EC 5.3.1.1). Catalysed by triosephosphate isomerase (TIM): tpiA (LA02_274).
Step 2: D-Glyceraldehyde 3-phosphate <=> 3-Phospho-D-glyceroyl phosphate. D-Glyceraldehyde 3-phosphate + Orthophosphate + NAD+ <=> 3-Phospho-D-glyceroyl phosphate + NADH + H+ (R01061, EC 1.2.1.12). Catalysed by glyceraldehyde 3-phosphate dehydrogenase (phosphorylating): gap (LA02_1027).
Step 3: 3-Phospho-D-glyceroyl phosphate <=> 3-Phospho-D-glycerate. ATP + 3-Phospho-D-glycerate <=> ADP + 3-Phospho-D-glyceroyl phosphate (R01512, EC 2.7.2.3). Catalysed by phosphoglycerate kinase: LA02_1028.
Step 4: 3-Phospho-D-glycerate <=> 2-Phospho-D-glycerate. 2-Phospho-D-glycerate <=> 3-Phospho-D-glycerate (R01518, EC 5.4.2.12). Catalysed by 2,3-bisphosphoglycerate-independent phosphoglycerate mutase: gpmI (LA02_1793).
Step 5: 2-Phospho-D-glycerate <=> Phosphoenolpyruvate. 2-Phospho-D-glycerate <=> Phosphoenolpyruvate + H2O (R00658, EC 4.2.1.11). Catalysed by enolase 1/2/3: eno (LA02_1301), eno (LA02_1830).
Step 6: Phosphoenolpyruvate => Pyruvate. ATP + Pyruvate <=> ADP + Phosphoenolpyruvate (R00200, EC 2.7.1.40). Catalysed by pyruvate kinase: pyk (LA02_1029).

[Reaction sequence 2]
Step 1: Pyruvate + Thiamin diphosphate => 2-(alpha-Hydroxyethyl)thiamine diphosphate. Pyruvate + Thiamin diphosphate <=> 2-(alpha-Hydroxyethyl)thiamine diphosphate + CO2 (R00014, EC 1.2.4.1). Catalysed by pyruvate dehydrogenase E1 component: aceE (LA02_804).
Step 2: 2-(alpha-Hydroxyethyl)thiamine diphosphate + Enzyme N6-(lipoyl)lysine <=> [Dihydrolipoyllysine-residue acetyltransferase] S-acetyldihydrolipoyllysine + Thiamin diphosphate (R03270, EC 1.2.4.1). Catalysed by pyruvate dehydrogenase E1 component: aceE.
Step 3: [Dihydrolipoyllysine-residue acetyltransferase] S-acetyldihydrolipoyllysine <=> Acetyl-CoA + Enzyme N6-(dihydrolipoyl)lysine. Acetyl-CoA + Enzyme N6-(dihydrolipoyl)lysine <=> CoA + [Dihydrolipoyllysine-residue acetyltransferase] S-acetyldihydrolipoyllysine (R02569, EC 2.3.1.12). Catalysed by pyruvate dehydrogenase E2 component (dihydrolipoyllysine-residue acetyltransferase): aceF (LA02_805).
  Alternative to steps 1-3: Pyruvate => Acetyl-CoA. Pyruvate + CoA + NAD+ <=> Acetyl-CoA + CO2 + NADH + H+ (R00209, EC 1.2.1.104). Catalysed by pyruvate dehydrogenase E1 component: aceE; dihydrolipoyl dehydrogenase: lpdA (LA02_806); pyruvate dehydrogenase E2 component (dihydrolipoyllysine-residue acetyltransferase): aceF.
Step 4: Enzyme N6-(dihydrolipoyl)lysine <=> Enzyme N6-(lipoyl)lysine. Enzyme N6-(dihydrolipoyl)lysine + NAD+ <=> Enzyme N6-(lipoyl)lysine + NADH + H+ (R07618, EC 1.8.1.4). Catalysed by dihydrolipoyl dehydrogenase: lpdA.

[Reaction sequence 3 (genes listed for only part of it)]
Step 1: alpha-D-Glucose => alpha-D-Glucose 6-phosphate. ATP + alpha-D-Glucose <=> ADP + alpha-D-Glucose 6-phosphate (R01786, EC 2.7.1.2). Catalysed by glucokinase: glk (LA02_2007); glucokinase: LA02_1833, LA02_1502, LA02_1834.
Step 2: alpha-D-Glucose 6-phosphate <=> D-Fructose 6-phosphate (R13199, EC 5.3.1.9). Catalysed by glucose-6-phosphate isomerase: pgi (LA02_1777).
Step 3: D-Fructose 6-phosphate => D-Fructose 1,6-bisphosphate. Reaction R00756 or R05805. No gene is listed for this step.
Step 4: D-Fructose 1,6-bisphosphate <=> Glycerone phosphate + D-Glyceraldehyde 3-phosphate (R01068, EC 4.1.2.13). Catalysed by fructose-bisphosphate aldolase, class II: fba (LA02_1030).
Step 5: Glycerone phosphate <=> D-Glyceraldehyde 3-phosphate. Reaction R01015 (tpiA), as in step 1 of reaction sequence 1.
Step 6: D-Glyceraldehyde 3-phosphate <=> 3-Phospho-D-glyceroyl phosphate. Reaction R01061 (gap), as in step 2 of reaction sequence 1.
Step 7: 3-Phospho-D-glyceroyl phosphate <=> 3-Phospho-D-glycerate. Reaction R01512 (LA02_1028), as in step 3 of reaction sequence 1.
Step 8: 3-Phospho-D-glycerate <=> 2-Phospho-D-glycerate. Reaction R01518 (gpmI), as in step 4 of reaction sequence 1.
Step 9: 2-Phospho-D-glycerate <=> Phosphoenolpyruvate. Reaction R00658 (eno), as in step 5 of reaction sequence 1.
Step 10: Phosphoenolpyruvate => Pyruvate. Reaction R00200 (pyk), as in step 6 of reaction sequence 1.

[Further reactions]
  Oxaloacetate => Phosphoenolpyruvate. ATP + Oxaloacetate <=> ADP + Phosphoenolpyruvate + CO2 (R00341, EC 4.1.1.49). Catalysed by phosphoenolpyruvate carboxykinase (ATP): LA02_1909.
  alpha-D-Glucose <=> beta-D-Glucose (R01602, EC 5.1.3.3). Catalysed by aldose 1-epimerase: LA02_1300.
  beta-D-Glucose => beta-D-Glucose 6-phosphate. ATP + beta-D-Glucose <=> ADP + beta-D-Glucose 6-phosphate (R01600, EC 2.7.1.2). Catalysed by glucokinase: glk; glucokinase: LA02_1833, LA02_1502, LA02_1834.
  alpha-D-Glucose 6-phosphate <=> beta-D-Glucose 6-phosphate (R02739, EC 5.3.1.9). Catalysed by glucose-6-phosphate isomerase: pgi.
  alpha-D-Glucose 6-phosphate <=> beta-D-Fructose 6-phosphate (R02740, EC 5.3.1.9). Catalysed by glucose-6-phosphate isomerase: pgi.
  Pyruvate <=> Phosphoenolpyruvate. ATP + Pyruvate + Orthophosphate <=> AMP + Phosphoenolpyruvate + Diphosphate (R00206, EC 2.7.9.1). Catalysed by pyruvate, orthophosphate dikinase: ppdK (LA02_508).
  Acetate => Acetyl-CoA. ATP + Acetate + CoA <=> AMP + Diphosphate + Acetyl-CoA (R00235, EC 6.2.1.1). Catalysed by acetyl-CoA synthetase: acs (LA02_1612).
  Ethanol <=> Acetaldehyde. Ethanol + NAD+ <=> Acetaldehyde + NADH + H+ (R00754, EC 1.1.1.1). Catalysed by S-(hydroxymethyl)glutathione dehydrogenase / alcohol dehydrogenase: LA02_33.
  D-Glucose 1-phosphate <=> alpha-D-Glucose 6-phosphate (R00959, EC 5.4.2.2). Catalysed by phosphoglucomutase: pgm (LA02_1939).

Name of this pathway: Glycolysis / Gluconeogenesis - Francisella philomiragia GA01-2801
KEGG pathway fpj00010
Class: Metabolism > Carbohydrate metabolism

[Modules complete in this genome]
  Glycolysis, core module involving three-carbon compounds (M00002)
  Pyruvate oxidation, pyruvate => acetyl-CoA (M00307)
